One subsystem of Path2Models BMID000000140747, a genome-scale metabolic model of Geobacter lovleyi (strain ATCC BAA-1151 / DSM 17278 / SZ): 7 reactions and 9 genes.
The model assigns no subsystems; reactions are grouped by the KEGG pathway of their KEGG reaction, so a group may be only a fragment of its pathway. Arrows are two-way because the pipeline did not curate directions.

reaction | equation | compartment | EC | gene rule | PMID
Long-chain-fatty-acid:[acyl-carrier-protein] ligase (AMP-forming) | ATP + oleate + holo-[acyl-carrier protein] <-> diphosphate(3-) + AMP + acyl-[acyl-carrier protein] | intracellular | 6.2.1.20 | Glov_1106 | -
Palmitate:CoA ligase (AMP-forming) | diphosphate(3-) + AMP + palmitoyl-CoA <-> palmitate + CoA + ATP | intracellular | 6.2.1.12, 6.2.1.3 | MetaCyc_GH32_3468_MONOMER | -
(S)-3-Hydroxybutanoyl-CoA hydro-lyase | H2O + crotonoyl-CoA(4-) <-> (S)-3-hydroxybutanoyl-CoA(4-) | intracellular | 4.2.1.-, 4.2.1.116, 4.2.1.17, 4.2.1.55 | Glov_2905 or MetaCyc_GH32_2950_MONOMER | -
(S)-3-Hydroxybutanoyl-CoA:NAD+ oxidoreductase | H(+) + NADH(2-) + acetoacetyl-CoA(4-) <-> (S)-3-hydroxybutanoyl-CoA(4-) + NAD(+) | intracellular | 1.1.1.157, 1.1.1.211, 1.1.1.35 | Glov_2407 | -
primary_alcohol:NAD+ oxidoreductase | H(+) + NADH(2-) + aldehyde <-> NAD(+) + a primary alcohol | intracellular | 1.1.1.1, 1.1.1.71 | Glov_3003 or MetaCyc_GH32_3048_MONOMER | -
Aldehyde:NAD+ oxidoreductase | H2O + aldehyde + NAD(+) <-> 2 H(+) + NADH(2-) + fatty acid anion | intracellular | 1.2.1.3, 1.2.1.5 | MetaCyc_GH32_921_MONOMER or MetaCyc_GH32_2919_MONOMER | -
(S)-Hydroxydecanoyl-CoA hydro-lyase | H2O + trans-dec-2-enoyl-CoA <-> (S)-3-hydroxydecanoyl-CoA | intracellular | 4.2.1.17, 4.2.1.74 | MetaCyc_GH32_2950_MONOMER | -

Genes: Glov_1106, Glov_3003, MetaCyc_GH32_3048_MONOMER, Glov_2407, Glov_2905, MetaCyc_GH32_2950_MONOMER, MetaCyc_GH32_3468_MONOMER, MetaCyc_GH32_921_MONOMER, MetaCyc_GH32_2919_MONOMER

Subsystem: Fatty acid degradation